Mada106 (Talon-Jost/SynCom): octane oxidation
Organism: an organism or community that the file does not name
59 reactions and 18 genes.

- H2O + NADP + 2,5-Dioxopentanoate <-> 2 H+ + 2-Oxoglutarate + NADPH in the cytosol. 2,5-dioxopentanoate:NADP+ 5-oxidoreductase (EC 1.2.1.26), encoded by gnl_DSMZ_unitig_0_quiver_consensus_1021411_1022826 or gnl_DSMZ_unitig_0_quiver_consensus_1032980_1034398 or gnl_DSMZ_unitig_0_quiver_consensus_1567961_1566486 or gnl_DSMZ_unitig_0_quiver_consensus_2459018_2457528 or gnl_DSMZ_unitig_0_quiver_consensus_2879809_2881311 or gnl_DSMZ_unitig_0_quiver_consensus_3071914_3070475 or gnl_DSMZ_unitig_0_quiver_consensus_3193510_3192083.
- H2O + NAD + Acetaldehyde -> 2 H+ + NADH + Acetate in the cytosol. Acetaldehyde:NAD+ oxidoreductase (EC 1.2.1.5), encoded by gnl_DSMZ_unitig_0_quiver_consensus_1021363_1022832 or gnl_DSMZ_unitig_0_quiver_consensus_1032980_1034398 or gnl_DSMZ_unitig_0_quiver_consensus_1567961_1566486 or gnl_DSMZ_unitig_0_quiver_consensus_2459042_2457567 or gnl_DSMZ_unitig_0_quiver_consensus_2879809_2881311 or gnl_DSMZ_unitig_0_quiver_consensus_3071914_3070475.
- 2 H+ + NADH + beta-Alanine <-> H2O + NAD + 3-Aminopropanal in the cytosol. 3-aminopropanal:NAD+ oxidoreductase (EC 1.2.1.19, 1.5.1.35), encoded by gnl_DSMZ_unitig_0_quiver_consensus_1021417_1022817 or gnl_DSMZ_unitig_0_quiver_consensus_1032980_1034398 or gnl_DSMZ_unitig_0_quiver_consensus_1567961_1566486 or gnl_DSMZ_unitig_0_quiver_consensus_2459042_2457567 or gnl_DSMZ_unitig_0_quiver_consensus_2879809_2881311 or gnl_DSMZ_unitig_0_quiver_consensus_3071914_3070475.
- ATP + CoA + Butyrate -> PPi + H+ + AMP + Butyryl-CoA in the cytosol. Butanoate:CoA ligase (AMP-forming) (EC 6.2.1.3), encoded by gnl_DSMZ_unitig_0_quiver_consensus_1199479_1197977 or gnl_DSMZ_unitig_0_quiver_consensus_1282971_1281625 or gnl_DSMZ_unitig_0_quiver_consensus_502272_503708 or gnl_DSMZ_unitig_0_quiver_consensus_905766_904294.
- ATP + CoA + Palmitate -> PPi + H+ + AMP + Palmitoyl-CoA in the cytosol. Palmitate:CoA ligase (AMP-forming) (EC 6.2.1.3), encoded by gnl_DSMZ_unitig_0_quiver_consensus_1199479_1197977 or gnl_DSMZ_unitig_0_quiver_consensus_1282971_1281625 or gnl_DSMZ_unitig_0_quiver_consensus_502272_503708 or gnl_DSMZ_unitig_0_quiver_consensus_905766_904294.
- H2O + NAD + D-Glyceraldehyde -> 2 H+ + NADH + Glycerate in the cytosol. D-Glyceraldehyde:NAD+ oxidoreductase (EC 1.2.1.3, 1.1.1.70), encoded by gnl_DSMZ_unitig_0_quiver_consensus_1021411_1022826 or gnl_DSMZ_unitig_0_quiver_consensus_1032980_1034398 or gnl_DSMZ_unitig_0_quiver_consensus_1567961_1566486 or gnl_DSMZ_unitig_0_quiver_consensus_2879809_2881311 or gnl_DSMZ_unitig_0_quiver_consensus_3071914_3070475.
- H2O + NADP + 4-Aminobutanal -> 2 H+ + NADPH + GABA in the cytosol. 4-Aminobutyraldehyde:NAD+ oxidoreductase (EC 1.2.1.3, 1.1.1.70), encoded by gnl_DSMZ_unitig_0_quiver_consensus_1021411_1022826 or gnl_DSMZ_unitig_0_quiver_consensus_1032980_1034398 or gnl_DSMZ_unitig_0_quiver_consensus_1567961_1566486 or gnl_DSMZ_unitig_0_quiver_consensus_2879809_2881311 or gnl_DSMZ_unitig_0_quiver_consensus_3071914_3070475.
- H2O + NAD + 4-Aminobutanal -> 2 H+ + NADH + GABA in the cytosol. 4-aminobutanal:NAD+ 1-oxidoreductase (EC 1.2.1.19, 1.5.1.35), encoded by gnl_DSMZ_unitig_0_quiver_consensus_1021417_1022817 or gnl_DSMZ_unitig_0_quiver_consensus_1032980_1034398 or gnl_DSMZ_unitig_0_quiver_consensus_1567961_1566486 or gnl_DSMZ_unitig_0_quiver_consensus_2879809_2881311 or gnl_DSMZ_unitig_0_quiver_consensus_3071914_3070475.
- H2O + NAD + Indoleacetaldehyde <-> 2 H+ + NADH + Indoleacetate in the cytosol. Indole-3-acetaldehyde:NAD+ oxidoreductase (EC 1.2.1.3, 1.1.1.70), encoded by gnl_DSMZ_unitig_0_quiver_consensus_1021411_1022826 or gnl_DSMZ_unitig_0_quiver_consensus_1032980_1034398 or gnl_DSMZ_unitig_0_quiver_consensus_1567961_1566486 or gnl_DSMZ_unitig_0_quiver_consensus_2879809_2881311 or gnl_DSMZ_unitig_0_quiver_consensus_3071914_3070475.
- H2O + NAD + 2-Propyn-1-al <-> 2 H+ + NADH + Propynoate in the cytosol. 2-Propyn-1-al:NAD+ oxidoreductase (EC 1.2.1.3, 1.1.1.70), encoded by gnl_DSMZ_unitig_0_quiver_consensus_1021411_1022826 or gnl_DSMZ_unitig_0_quiver_consensus_1032980_1034398 or gnl_DSMZ_unitig_0_quiver_consensus_1567961_1566486 or gnl_DSMZ_unitig_0_quiver_consensus_2879809_2881311 or gnl_DSMZ_unitig_0_quiver_consensus_3071914_3070475.
- 2 H2O + NAD + Glucurone -> 3 H+ + NADH + D-Glucarate in the cytosol. D-Glucuronolactone:NAD+ oxidoreductase (EC 1.2.1.3, 1.1.1.70), encoded by gnl_DSMZ_unitig_0_quiver_consensus_1021411_1022826 or gnl_DSMZ_unitig_0_quiver_consensus_1032980_1034398 or gnl_DSMZ_unitig_0_quiver_consensus_1567961_1566486 or gnl_DSMZ_unitig_0_quiver_consensus_2879809_2881311 or gnl_DSMZ_unitig_0_quiver_consensus_3071914_3070475.
- H2O + NAD + 4-Trimethylammoniobutanal <-> 2 H+ + NADH + gamma-butyrobetaine in the cytosol. 4-Trimethylammoniobutanal:NAD+ 1-oxidoreductase (EC 1.2.1.47), encoded by gnl_DSMZ_unitig_0_quiver_consensus_1021411_1022826 or gnl_DSMZ_unitig_0_quiver_consensus_1032977_1034404 or gnl_DSMZ_unitig_0_quiver_consensus_1567967_1566525 or gnl_DSMZ_unitig_0_quiver_consensus_2459018_2457528 or gnl_DSMZ_unitig_0_quiver_consensus_2879809_2881311 or gnl_DSMZ_unitig_0_quiver_consensus_3071914_3070475 or gnl_DSMZ_unitig_0_quiver_consensus_3193510_3192083.
- H2O + NAD + Protocatechuatealdehyde <-> 2 H+ + NADH + Homoprotocatechuate in the cytosol. 3,4-Dihydroxyphenylacetaldehyde:NAD+ oxidoreductase (EC 1.2.1.29), encoded by gnl_DSMZ_unitig_0_quiver_consensus_1021363_1022832 or gnl_DSMZ_unitig_0_quiver_consensus_1032980_1034398 or gnl_DSMZ_unitig_0_quiver_consensus_1567961_1566486 or gnl_DSMZ_unitig_0_quiver_consensus_2459042_2457567 or gnl_DSMZ_unitig_0_quiver_consensus_2879809_2881311 or gnl_DSMZ_unitig_0_quiver_consensus_3071914_3070475.
- H2O + NAD + 3-Oxo-2-methylpropanoate <-> 2 H+ + NADH + Methylmalonate in the cytosol. (S)-Methylmalonate semialdehyde:NAD+ oxidoreductase (EC 1.2.1.3, 1.1.1.70), encoded by gnl_DSMZ_unitig_0_quiver_consensus_1021411_1022826 or gnl_DSMZ_unitig_0_quiver_consensus_1032980_1034398 or gnl_DSMZ_unitig_0_quiver_consensus_1567961_1566486 or gnl_DSMZ_unitig_0_quiver_consensus_2879809_2881311 or gnl_DSMZ_unitig_0_quiver_consensus_3071914_3070475.
- H2O + NAD + Imidazole acetaldehyde <-> 2 H+ + NADH + 4-Imidazoleacetate in the cytosol. Imidazole acetaldehyde:NAD+ oxidoreductase (EC 1.2.1.3, 1.1.1.70), encoded by gnl_DSMZ_unitig_0_quiver_consensus_1021411_1022826 or gnl_DSMZ_unitig_0_quiver_consensus_1032980_1034398 or gnl_DSMZ_unitig_0_quiver_consensus_1567961_1566486 or gnl_DSMZ_unitig_0_quiver_consensus_2879809_2881311 or gnl_DSMZ_unitig_0_quiver_consensus_3071914_3070475.
- H2O + NAD + 3alpha,7alpha-Dihydroxy-5beta-cholestan-26-al <-> 2 H+ + NADH + 3alpha,7alpha-Dihydroxy-5beta-cholestanate in the cytosol. 3alpha,7alpha-Dihydroxy-5beta-cholestan-26-al:NAD+ oxidoreductase (EC 1.2.1.3, 1.1.1.70), encoded by gnl_DSMZ_unitig_0_quiver_consensus_1021411_1022826 or gnl_DSMZ_unitig_0_quiver_consensus_1032980_1034398 or gnl_DSMZ_unitig_0_quiver_consensus_1567961_1566486 or gnl_DSMZ_unitig_0_quiver_consensus_2879809_2881311 or gnl_DSMZ_unitig_0_quiver_consensus_3071914_3070475.
- H2O + NAD + 3,4-Dihydroxymandelaldehyde <-> 2 H+ + NADH + Dihydroxymandelic acid in the cytosol. 3,4-Dihydroxymandelaldehyde:NAD+ oxidoreductase (EC 1.2.1.5), encoded by gnl_DSMZ_unitig_0_quiver_consensus_1021363_1022832 or gnl_DSMZ_unitig_0_quiver_consensus_1032980_1034398 or gnl_DSMZ_unitig_0_quiver_consensus_1567961_1566486 or gnl_DSMZ_unitig_0_quiver_consensus_2459042_2457567 or gnl_DSMZ_unitig_0_quiver_consensus_2879809_2881311 or gnl_DSMZ_unitig_0_quiver_consensus_3071914_3070475.
- H2O + NAD + 3-Methoxy-4-hydroxyphenylglycolaldehyde <-> 2 H+ + NADH + Vanillylmandelic acid in the cytosol. 3-Methoxy-4-hydroxyphenylglycolaldehyde:NAD+ oxidoreductase (EC 1.2.1.5), encoded by gnl_DSMZ_unitig_0_quiver_consensus_1021363_1022832 or gnl_DSMZ_unitig_0_quiver_consensus_1032980_1034398 or gnl_DSMZ_unitig_0_quiver_consensus_1567961_1566486 or gnl_DSMZ_unitig_0_quiver_consensus_2459042_2457567 or gnl_DSMZ_unitig_0_quiver_consensus_2879809_2881311 or gnl_DSMZ_unitig_0_quiver_consensus_3071914_3070475.
- H2O + NAD + 5-Hydroxyindoleacetaldehyde <-> 2 H+ + NADH + 5-Hydroxyindoleacetate in the cytosol. 5-Hydroxyindoleacetaldehyde:NAD+ oxidoreductase (EC 1.2.1.3, 1.1.1.70), encoded by gnl_DSMZ_unitig_0_quiver_consensus_1021411_1022826 or gnl_DSMZ_unitig_0_quiver_consensus_1032980_1034398 or gnl_DSMZ_unitig_0_quiver_consensus_1567961_1566486 or gnl_DSMZ_unitig_0_quiver_consensus_2879809_2881311 or gnl_DSMZ_unitig_0_quiver_consensus_3071914_3070475.
- H2O + NAD + N4-Acetylaminobutanal <-> 2 H+ + NADH + 4-Acetamidobutanoate in the cytosol. N4-Acetylaminobutanal:NAD+ oxidoreductase (EC 1.2.1.3, 1.1.1.70), encoded by gnl_DSMZ_unitig_0_quiver_consensus_1021411_1022826 or gnl_DSMZ_unitig_0_quiver_consensus_1032980_1034398 or gnl_DSMZ_unitig_0_quiver_consensus_1567961_1566486 or gnl_DSMZ_unitig_0_quiver_consensus_2879809_2881311 or gnl_DSMZ_unitig_0_quiver_consensus_3071914_3070475.
- H2O + NAD + 2-Chloroethanal <-> 2 H+ + NADH + Chloroacetic acid in the cytosol. Chloroacetaldehyde:NAD+ oxidoreductase (EC 1.2.1.3, 1.1.1.70), encoded by gnl_DSMZ_unitig_0_quiver_consensus_1021411_1022826 or gnl_DSMZ_unitig_0_quiver_consensus_1032980_1034398 or gnl_DSMZ_unitig_0_quiver_consensus_1567961_1566486 or gnl_DSMZ_unitig_0_quiver_consensus_2879809_2881311 or gnl_DSMZ_unitig_0_quiver_consensus_3071914_3070475.
- H2O + NAD + Perillaldehyde <-> 2 H+ + NADH + Perillic acid in the cytosol. Aldehyde:NAD+ oxidoreductase (EC 1.2.1.3, 1.1.1.70), encoded by gnl_DSMZ_unitig_0_quiver_consensus_1021411_1022826 or gnl_DSMZ_unitig_0_quiver_consensus_1032980_1034398 or gnl_DSMZ_unitig_0_quiver_consensus_1567961_1566486 or gnl_DSMZ_unitig_0_quiver_consensus_2879809_2881311 or gnl_DSMZ_unitig_0_quiver_consensus_3071914_3070475.
- H+ + O2 + NADPH + Arachidonate -> H2O + NADP + 20-HETE in the cytosol. Arachidonic acid:oxygen 1-oxidoreductase (EC 1.14.15.3), encoded by gnl_DSMZ_unitig_0_quiver_consensus_1010858_1009644.
- ATP + CoA + fa1 -> PPi + AMP + fa1coa in the cytosol. FACOAL140(ISO) (EC 6.2.1.3), encoded by gnl_DSMZ_unitig_0_quiver_consensus_1199479_1197977 or gnl_DSMZ_unitig_0_quiver_consensus_1282971_1281625 or gnl_DSMZ_unitig_0_quiver_consensus_502272_503708 or gnl_DSMZ_unitig_0_quiver_consensus_905766_904294.
- ATP + CoA + fa4 -> PPi + AMP + fa4coa in the cytosol. FACOAL150(anteiso) (EC 6.2.1.3), encoded by gnl_DSMZ_unitig_0_quiver_consensus_1199479_1197977 or gnl_DSMZ_unitig_0_quiver_consensus_1282971_1281625 or gnl_DSMZ_unitig_0_quiver_consensus_502272_503708 or gnl_DSMZ_unitig_0_quiver_consensus_905766_904294.
- ATP + CoA + fa3 -> PPi + AMP + fa3coa in the cytosol. FACOAL150(ISO) (EC 6.2.1.3), encoded by gnl_DSMZ_unitig_0_quiver_consensus_1199479_1197977 or gnl_DSMZ_unitig_0_quiver_consensus_1282971_1281625 or gnl_DSMZ_unitig_0_quiver_consensus_502272_503708 or gnl_DSMZ_unitig_0_quiver_consensus_905766_904294.
- ATP + CoA + fa6 -> PPi + AMP + fa6coa in the cytosol. FACOAL160(ISO) (EC 6.2.1.3), encoded by gnl_DSMZ_unitig_0_quiver_consensus_1199479_1197977 or gnl_DSMZ_unitig_0_quiver_consensus_1282971_1281625 or gnl_DSMZ_unitig_0_quiver_consensus_502272_503708 or gnl_DSMZ_unitig_0_quiver_consensus_905766_904294.
- ATP + CoA + fa12 -> PPi + AMP + fa12coa in the cytosol. FACOAL170(anteiso) (EC 6.2.1.3), encoded by gnl_DSMZ_unitig_0_quiver_consensus_1199479_1197977 or gnl_DSMZ_unitig_0_quiver_consensus_1282971_1281625 or gnl_DSMZ_unitig_0_quiver_consensus_502272_503708 or gnl_DSMZ_unitig_0_quiver_consensus_905766_904294.
- ATP + CoA + fa11 -> PPi + AMP + fa11coa in the cytosol. FACOAL170(ISO) (EC 6.2.1.3), encoded by gnl_DSMZ_unitig_0_quiver_consensus_1199479_1197977 or gnl_DSMZ_unitig_0_quiver_consensus_1282971_1281625 or gnl_DSMZ_unitig_0_quiver_consensus_502272_503708 or gnl_DSMZ_unitig_0_quiver_consensus_905766_904294.
- ATP + CoA + Myristic acid -> PPi + H+ + AMP + Myristoyl-CoA in the cytosol. acyl-coenzyme A ligase (EC 6.2.1.3), encoded by gnl_DSMZ_unitig_0_quiver_consensus_1199479_1197977 or gnl_DSMZ_unitig_0_quiver_consensus_1282971_1281625 or gnl_DSMZ_unitig_0_quiver_consensus_502272_503708 or gnl_DSMZ_unitig_0_quiver_consensus_905766_904294.
- H+ + NAD + 2 Reduced rubredoxin <-> NADH + 2 Oxidized rubredoxin in the cytosol. Rubredoxin:NAD+ oxidoreductase (EC 1.18.1.3), encoded by gnl_DSMZ_unitig_0_quiver_consensus_415319_414198.
- 2 H+ + O2 + 2 Reduced rubredoxin + Octane -> H2O + 2 Oxidized rubredoxin + 1-Octanol in the cytosol. Octane,reduced-rubredoxin:oxygen 1-oxidoreductase (EC 1.14.15.3), encoded by gnl_DSMZ_unitig_0_quiver_consensus_1010858_1009644.
- ATP [cytosol] + CoA [cytosol] + H+ [extracellular space] + Decanoate [extracellular space] -> PPi [cytosol] + 2 H+ [cytosol] + AMP [cytosol] + Decanoyl-CoA [cytosol]. fatty-acid-CoA ligase (decanoate transport via vectoral Co-A coupling) (EC 6.2.1.3), encoded by gnl_DSMZ_unitig_0_quiver_consensus_1199479_1197977 or gnl_DSMZ_unitig_0_quiver_consensus_1282971_1281625 or gnl_DSMZ_unitig_0_quiver_consensus_502272_503708 or gnl_DSMZ_unitig_0_quiver_consensus_905766_904294.
- ATP [cytosol] + CoA [cytosol] + H+ [extracellular space] + ddca [extracellular space] -> PPi [cytosol] + 2 H+ [cytosol] + AMP [cytosol] + Lauroyl-CoA [cytosol]. fatty-acid-CoA ligase (dodecanoate transport via vectoral Co-A coupling) (EC 6.2.1.3), encoded by gnl_DSMZ_unitig_0_quiver_consensus_1199479_1197977 or gnl_DSMZ_unitig_0_quiver_consensus_1282971_1281625 or gnl_DSMZ_unitig_0_quiver_consensus_502272_503708 or gnl_DSMZ_unitig_0_quiver_consensus_905766_904294.
- ATP [cytosol] + CoA [cytosol] + H+ [extracellular space] + Myristic acid [extracellular space] -> PPi [cytosol] + 2 H+ [cytosol] + AMP [cytosol] + Myristoyl-CoA [cytosol]. fatty-acid-CoA ligase (tetradecanoate transport via vectoral Co-A coupling) (EC 6.2.1.3), encoded by gnl_DSMZ_unitig_0_quiver_consensus_1199479_1197977 or gnl_DSMZ_unitig_0_quiver_consensus_1282971_1281625 or gnl_DSMZ_unitig_0_quiver_consensus_502272_503708 or gnl_DSMZ_unitig_0_quiver_consensus_905766_904294.
- ATP [cytosol] + CoA [cytosol] + H+ [extracellular space] + tetradecenoate [extracellular space] -> PPi [cytosol] + H+ [cytosol] + AMP [cytosol] + Tetradecenoyl-CoA [cytosol]. fatty-acid-CoA ligase (tetradecenoate transport via vectoral Co-A coupling) (EC 6.2.1.3), encoded by gnl_DSMZ_unitig_0_quiver_consensus_1199479_1197977 or gnl_DSMZ_unitig_0_quiver_consensus_1282971_1281625 or gnl_DSMZ_unitig_0_quiver_consensus_502272_503708 or gnl_DSMZ_unitig_0_quiver_consensus_905766_904294.
- ATP [cytosol] + CoA [cytosol] + H+ [extracellular space] + Palmitate [extracellular space] -> PPi [cytosol] + 2 H+ [cytosol] + AMP [cytosol] + Palmitoyl-CoA [cytosol]. fatty-acid-CoA ligase (hexadecanoate transport via vectoral Co-A coupling) (EC 6.2.1.3), encoded by gnl_DSMZ_unitig_0_quiver_consensus_1199479_1197977 or gnl_DSMZ_unitig_0_quiver_consensus_1282971_1281625 or gnl_DSMZ_unitig_0_quiver_consensus_502272_503708 or gnl_DSMZ_unitig_0_quiver_consensus_905766_904294.
- ATP [cytosol] + CoA [cytosol] + H+ [extracellular space] + hexadecenoate [extracellular space] -> PPi [cytosol] + H+ [cytosol] + AMP [cytosol] + Hexadecenoyl-CoA [cytosol]. fatty-acid-CoA ligase (hexadecenoate transport via vectoral Co-A coupling) (EC 6.2.1.3), encoded by gnl_DSMZ_unitig_0_quiver_consensus_1199479_1197977 or gnl_DSMZ_unitig_0_quiver_consensus_1282971_1281625 or gnl_DSMZ_unitig_0_quiver_consensus_502272_503708 or gnl_DSMZ_unitig_0_quiver_consensus_905766_904294.
- ATP [cytosol] + CoA [cytosol] + H+ [extracellular space] + ocdca [extracellular space] -> PPi [cytosol] + 2 H+ [cytosol] + AMP [cytosol] + strcoa [cytosol]. fatty-acid-CoA ligase (octadecanoate transport via vectoral Co-A coupling) (EC 6.2.1.3), encoded by gnl_DSMZ_unitig_0_quiver_consensus_1199479_1197977 or gnl_DSMZ_unitig_0_quiver_consensus_1282971_1281625 or gnl_DSMZ_unitig_0_quiver_consensus_502272_503708 or gnl_DSMZ_unitig_0_quiver_consensus_905766_904294.
- ATP [cytosol] + CoA [cytosol] + H+ [extracellular space] + octadecenoate [extracellular space] -> PPi [cytosol] + H+ [cytosol] + AMP [cytosol] + Octadecenoyl-CoA [cytosol]. fatty-acid-CoA ligase (octadecenoate transport via vectoral Co-A coupling) (EC 6.2.1.3), encoded by gnl_DSMZ_unitig_0_quiver_consensus_1199479_1197977 or gnl_DSMZ_unitig_0_quiver_consensus_1282971_1281625 or gnl_DSMZ_unitig_0_quiver_consensus_502272_503708 or gnl_DSMZ_unitig_0_quiver_consensus_905766_904294.
- ATP [cytosol] + CoA [cytosol] + H+ [extracellular space] + Hexanoate [extracellular space] -> PPi [cytosol] + 2 H+ [cytosol] + AMP [cytosol] + Hexanoyl-CoA [cytosol]. fatty-acid-CoA ligase (hexanoate transport via vectoral Co-A coupling) (EC 6.2.1.3), encoded by gnl_DSMZ_unitig_0_quiver_consensus_1199479_1197977 or gnl_DSMZ_unitig_0_quiver_consensus_1282971_1281625 or gnl_DSMZ_unitig_0_quiver_consensus_502272_503708 or gnl_DSMZ_unitig_0_quiver_consensus_905766_904294.
- ATP [cytosol] + CoA [cytosol] + H+ [extracellular space] + octanoate [extracellular space] -> PPi [cytosol] + 2 H+ [cytosol] + AMP [cytosol] + Octanoyl-CoA [cytosol]. fatty-acid-CoA ligase (octanoate transport via vectoral Co-A coupling) (EC 6.2.1.3), encoded by gnl_DSMZ_unitig_0_quiver_consensus_1199479_1197977 or gnl_DSMZ_unitig_0_quiver_consensus_1282971_1281625 or gnl_DSMZ_unitig_0_quiver_consensus_502272_503708 or gnl_DSMZ_unitig_0_quiver_consensus_905766_904294.
- ATP + CoA + octadecynoate -> PPi + AMP + Octadecynoyl-CoA in the cytosol. fatty-acid--CoA ligase (octadecynoate) (EC 6.2.1.3), encoded by gnl_DSMZ_unitig_0_quiver_consensus_1199479_1197977 or gnl_DSMZ_unitig_0_quiver_consensus_1282971_1281625 or gnl_DSMZ_unitig_0_quiver_consensus_502272_503708 or gnl_DSMZ_unitig_0_quiver_consensus_905766_904294.
- ATP + CoA + ocdca -> PPi + H+ + AMP + strcoa in the cytosol. acyl-coenzyme A ligase (EC 6.2.1.3), encoded by gnl_DSMZ_unitig_0_quiver_consensus_1199479_1197977 or gnl_DSMZ_unitig_0_quiver_consensus_1282971_1281625 or gnl_DSMZ_unitig_0_quiver_consensus_502272_503708 or gnl_DSMZ_unitig_0_quiver_consensus_905766_904294.
- ATP + CoA + ddca -> PPi + H+ + AMP + Lauroyl-CoA in the cytosol. acyl-coenzyme A ligase (EC 6.2.1.3), encoded by gnl_DSMZ_unitig_0_quiver_consensus_1199479_1197977 or gnl_DSMZ_unitig_0_quiver_consensus_1282971_1281625 or gnl_DSMZ_unitig_0_quiver_consensus_502272_503708 or gnl_DSMZ_unitig_0_quiver_consensus_905766_904294.
- ATP + CoA + Decanoate -> PPi + H+ + AMP + Decanoyl-CoA in the cytosol. fatty-acid--CoA ligase (decanoate), peroxisomal (EC 6.2.1.3), encoded by gnl_DSMZ_unitig_0_quiver_consensus_1199479_1197977 or gnl_DSMZ_unitig_0_quiver_consensus_1282971_1281625 or gnl_DSMZ_unitig_0_quiver_consensus_502272_503708 or gnl_DSMZ_unitig_0_quiver_consensus_905766_904294.
- H2O + NAD + octanal <-> 2 H+ + NADH + octanoate in the cytosol. 1-octanal dehydrogenase (NAD+) (EC 1.2.1.3, 1.1.1.70), encoded by gnl_DSMZ_unitig_0_quiver_consensus_1021411_1022826 or gnl_DSMZ_unitig_0_quiver_consensus_1032980_1034398 or gnl_DSMZ_unitig_0_quiver_consensus_1567961_1566486 or gnl_DSMZ_unitig_0_quiver_consensus_2879809_2881311 or gnl_DSMZ_unitig_0_quiver_consensus_3071914_3070475.
- ATP + CoA + octanoate -> PPi + H+ + AMP + Octanoyl-CoA in the cytosol. octanoyl-CoA ligase (EC 6.2.1.3), encoded by gnl_DSMZ_unitig_0_quiver_consensus_1199479_1197977 or gnl_DSMZ_unitig_0_quiver_consensus_1282971_1281625 or gnl_DSMZ_unitig_0_quiver_consensus_502272_503708 or gnl_DSMZ_unitig_0_quiver_consensus_905766_904294.
- H2O + NAD + 1-Octanal <-> 2 H+ + NADH + octanoate in the cytosol. fatty aldehyde dehydrogenase (EC 1.2.1.3, 1.1.1.70), encoded by gnl_DSMZ_unitig_0_quiver_consensus_1021411_1022826 or gnl_DSMZ_unitig_0_quiver_consensus_1032980_1034398 or gnl_DSMZ_unitig_0_quiver_consensus_1567961_1566486 or gnl_DSMZ_unitig_0_quiver_consensus_2879809_2881311 or gnl_DSMZ_unitig_0_quiver_consensus_3071914_3070475.
- ATP + CoA + Fatty acid (Iso-C16:1) <-> PPi + H+ + AMP + Iso-C16:1 CoA in the cytosol. fatty-acid--CoA ligase (Iso-C16:1) (EC 6.2.1.3), encoded by gnl_DSMZ_unitig_0_quiver_consensus_1199479_1197977 or gnl_DSMZ_unitig_0_quiver_consensus_1282971_1281625 or gnl_DSMZ_unitig_0_quiver_consensus_502272_503708 or gnl_DSMZ_unitig_0_quiver_consensus_905766_904294.
- ATP + CoA + Fatty acid (Anteiso-C17:1) <-> PPi + H+ + AMP + Anteiso-C17:1 CoA in the cytosol. fatty-acid--CoA ligase (anteiso-C17:1) (EC 6.2.1.3), encoded by gnl_DSMZ_unitig_0_quiver_consensus_1199479_1197977 or gnl_DSMZ_unitig_0_quiver_consensus_1282971_1281625 or gnl_DSMZ_unitig_0_quiver_consensus_502272_503708 or gnl_DSMZ_unitig_0_quiver_consensus_905766_904294.
- ATP + CoA + Fatty acid (Iso-C17:1) <-> PPi + H+ + AMP + Iso-C17:1 CoA in the cytosol. fatty-acid--CoA ligase (Iso-C17:1) (EC 6.2.1.3), encoded by gnl_DSMZ_unitig_0_quiver_consensus_1199479_1197977 or gnl_DSMZ_unitig_0_quiver_consensus_1282971_1281625 or gnl_DSMZ_unitig_0_quiver_consensus_502272_503708 or gnl_DSMZ_unitig_0_quiver_consensus_905766_904294.
- ATP + CoA + fa1 -> PPi + AMP + Iso-C14:0 CoA in the cytosol. fatty-acid--CoA ligase (Iso-C14:0) (EC 6.2.1.3), encoded by gnl_DSMZ_unitig_0_quiver_consensus_1199479_1197977 or gnl_DSMZ_unitig_0_quiver_consensus_1282971_1281625 or gnl_DSMZ_unitig_0_quiver_consensus_502272_503708 or gnl_DSMZ_unitig_0_quiver_consensus_905766_904294.
- ATP + CoA + fa4 -> PPi + AMP + Anteiso-C15:0 CoA in the cytosol. fatty-acid--CoA ligase (anteiso-C15:0) (EC 6.2.1.3), encoded by gnl_DSMZ_unitig_0_quiver_consensus_1199479_1197977 or gnl_DSMZ_unitig_0_quiver_consensus_1282971_1281625 or gnl_DSMZ_unitig_0_quiver_consensus_502272_503708 or gnl_DSMZ_unitig_0_quiver_consensus_905766_904294.
- ATP + CoA + fa3 -> PPi + AMP + Iso-C15:0 CoA in the cytosol. fatty-acid--CoA ligase (Iso-C15:0) (EC 6.2.1.3), encoded by gnl_DSMZ_unitig_0_quiver_consensus_1199479_1197977 or gnl_DSMZ_unitig_0_quiver_consensus_1282971_1281625 or gnl_DSMZ_unitig_0_quiver_consensus_502272_503708 or gnl_DSMZ_unitig_0_quiver_consensus_905766_904294.
- ATP + CoA + fa6 -> PPi + AMP + Iso-C16:0 CoA in the cytosol. fatty-acid--CoA ligase (Iso-C16:0) (EC 6.2.1.3), encoded by gnl_DSMZ_unitig_0_quiver_consensus_1199479_1197977 or gnl_DSMZ_unitig_0_quiver_consensus_1282971_1281625 or gnl_DSMZ_unitig_0_quiver_consensus_502272_503708 or gnl_DSMZ_unitig_0_quiver_consensus_905766_904294.
- ATP + CoA + fa11 -> PPi + AMP + Iso-C17:0 CoA in the cytosol. fatty-acid--CoA ligase (Iso-C17:0) (EC 6.2.1.3), encoded by gnl_DSMZ_unitig_0_quiver_consensus_1199479_1197977 or gnl_DSMZ_unitig_0_quiver_consensus_1282971_1281625 or gnl_DSMZ_unitig_0_quiver_consensus_502272_503708 or gnl_DSMZ_unitig_0_quiver_consensus_905766_904294.
- ATP + CoA + Oleate -> PPi + H+ + AMP + cis-octadec-9-enoyl-coa in the cytosol. acyl coa transferase (c18:1(c9)) (EC 6.2.1.3), encoded by gnl_DSMZ_unitig_0_quiver_consensus_1199479_1197977 or gnl_DSMZ_unitig_0_quiver_consensus_1282971_1281625 or gnl_DSMZ_unitig_0_quiver_consensus_502272_503708 or gnl_DSMZ_unitig_0_quiver_consensus_905766_904294.
- H2O + NAD + 3-Butyn-1-al <-> 2 H+ + NADH + 3-Butynoate in the cytosol. 3-Butyn-1-al:NAD+ oxidoreductase (EC 1.2.1.3, 1.1.1.70), encoded by gnl_DSMZ_unitig_0_quiver_consensus_1021411_1022826 or gnl_DSMZ_unitig_0_quiver_consensus_1032980_1034398 or gnl_DSMZ_unitig_0_quiver_consensus_1567961_1566486 or gnl_DSMZ_unitig_0_quiver_consensus_2879809_2881311 or gnl_DSMZ_unitig_0_quiver_consensus_3071914_3070475.